One subsystem of 709 (emmaatlls/git_repository_emma), a genome-scale metabolic model of an organism or community that the file does not name: 8 reactions and 5 genes.
The model file names no subsystems; reactions are grouped by the subsystem or pathway that their identifiers have in BiGG, VMH, KEGG or MetaCyc, so a group may be only a fragment of its pathway.

reaction | equation | compartment | EC | gene rule | PMID
Lipoteichoic acid synthesis  n24   linked  glucose substituted | 2400 CDPglycerol + Diglucosyl 1 2 diacylglycerol + 2400 UDPglucose -> 2400 CMP + 4800 H+ + Lipoteichoic acid n24 linked glucose substituted + 2400 UDP | cytosol | - | - | -
Lipoteichoic acid synthesis  n24   linked  N acetylglucosamine substituted | 2400 CDPglycerol + Diglucosyl 1 2 diacylglycerol + 2400 UDP-N-acetyl-D-glucosamine -> 2400 CMP + 4800 H+ + Lipoteichoic acid n24 linked N acetyl D glucosamine + 2400 UDP | cytosol | - | - | -
Lipoteichoic acid synthesis  n24   unliked  D alanine substituted | 2400 D-Alanine + 2400 ATP + 2400 CDPglycerol + Diglucosyl 1 2 diacylglycerol + 2400 H2O -> 2400 AMP + 2400 CMP + 4800 H+ + Lipoteichoic acid n24 linked D alanine substituted + 2400 Diphosphate | cytosol | - | BFONLB_04494 and BFONLB_04495 and BFONLB_04497 | -
Lipoteichoic acid synthesis  n24   linked  unsubstituted | 2400 CDPglycerol + Diglucosyl 1 2 diacylglycerol -> 2400 CMP + 2400 H+ + Lipoteichoic acid n24 linked unsubstituted | cytosol | - | - | -
Peptidoglycan subunit synthesis | Undecaprenyl-diphospho-N-acetylmuramoyl-(N-acetylglucosamine)-L-ala-D-glu-meso-2,6-diaminopimeloyl-D-ala-D-ala -> H+ + Peptidoglycan subunit of Bacillus subtilis + Undecaprenyl diphosphate | cytosol | - | - | -
Glycerol teichoic acid  n45   unlinked  unsubstituted | 45 CDPglycerol + UDP-N-acetyl-D-glucosamine + UDP-N-acetyl-D-mannosamine -> 45 CMP + Glycerol teichoic acid n45 unlinked unsubstituted + 46 H+ + UDP + UMP | cytosol | - | BFONLB_06020 and BFONLB_06255 | -
Glycerol teichoic acid  n45   unlinked  D ala substituted | 45 D-Alanine + 45 ATP + 45 CDPglycerol + 45 H2O + UDP-N-acetyl-D-glucosamine + UDP-N-acetyl-D-mannosamine -> 45 AMP + 45 CMP + Glycerol teichoic acid n45 unlinked D ala substituted + 91 H+ + 45 Diphosphate + UDP + UMP | cytosol | - | BFONLB_04494 and BFONLB_04495 and BFONLB_04497 and BFONLB_06020 and BFONLB_06255 | -
Glycerol teichoic acid  n45   unlinked  glucose substituted | 45 CDPglycerol + H2O + UDP-N-acetyl-D-glucosamine + UDP-N-acetyl-D-mannosamine + 45 UDPglucose -> 45 CMP + Glycerol teichoic acid n45 unlinked glucose substituted + 91 H+ + 46 UDP + UMP | cytosol | - | BFONLB_06020 and BFONLB_06255 | -

Subsystem: Cell wall